One subsystem of AGORA2 Escherichia coli O32 H37 str P4, a genome-scale metabolic model of Escherichia coli O32 H37 str P4, version 2.01: 3 reactions and 6 genes.

reaction | equation | compartment | EC | gene rule | PMID
Superoxide Dismutase | 2 H+ + 2 superoxide => Hydrogen peroxide + O2 | cytosol | 1.15.1.1 | UWO_RS07590 or UWO_RS18065 or UWO_RS18115 | -
hydrogen peroxide reductase (thioredoxin) | Hydrogen peroxide + Reduced thioredoxin => 2 H2O + Oxidized thioredoxin | cytosol | 1.11.1.7 | UWO_RS05715 | -
Hydrogen-Peroxide:Hydrogen-Peroxide Oxidoreductase Ec:1.11.1.6 | 2 Hydrogen peroxide => 2 H2O + O2 | cytosol | 1.11.1.6 | UWO_RS17700 or UWO_RS07755 | -

Genes: UWO_RS07590, UWO_RS18065, UWO_RS18115, UWO_RS05715, UWO_RS17700, UWO_RS07755

Subsystem: ROS detoxification